One subsystem of Path2Models BMID000000141504, a genome-scale metabolic model of Francisella tularensis subsp. holarctica (strain OSU18): 6 reactions and 7 genes.
The model assigns no subsystems; reactions are grouped by the KEGG pathway of their KEGG reaction, so a group may be only a fragment of its pathway. Arrows are two-way because the pipeline did not curate directions.

reaction | equation | compartment | EC | gene rule | PMID
L-Glutamine amidohydrolase | H2O + L-glutamine zwitterion <=> NH4(+) + L-glutamate | intracellular | 1.4.1.13, 1.4.7.1, 3.5.1.2, 3.5.1.38, 4.3.3.6, 6.3.5.4, 6.3.5.5 | FTH_1822 or FTH_1821 | -
L-Glutamate:NADP+ oxidoreductase (deaminating) | H2O + NADP(+) + L-glutamate <=> H(+) + NH4(+) + 2-oxoglutarate + NADPH | intracellular | 1.4.1.13, 1.4.1.2, 1.4.1.3, 1.4.1.4 | FTH_0268 or FTH_0378 or FTH_0783 | -
L-glutamate:NAD+ oxidoreductase (deaminating) | H2O + NAD(+) + L-glutamate <=> H(+) + NADH(2-) + NH4(+) + 2-oxoglutarate | intracellular | 1.4.1.2, 1.4.1.3, 1.4.1.4 | FTH_0268 or FTH_0378 or FTH_0783 | -
D-Glutamine amidohydrolase | NH4(+) + D-glutamate <=> D-glutamine + H2O | intracellular | 3.5.1.2, 3.5.1.35, 3.5.1.38 | FTH_1822 | -
glutamate racemase | L-glutamate <=> D-glutamate | intracellular | 5.1.1.3 | FTH_0749 | -
UDP-N-acetylmuramoyl-L-alanine:D-glutamate ligase(ADP-forming) | H(+) + ADP + phosphate + UDP-N-acetylmuramoyl-L-alanyl-D-glutamate(4-) <=> UDP-N-acetylmuramoyl-L-alaninate(3-) + ATP + D-glutamate | intracellular | 6.3.2.9 | FTH_1561 | -

Genes: FTH_0268, FTH_0378, FTH_0783, FTH_1822, FTH_1821, FTH_1561, FTH_0749

Subsystem: D-Glutamine and D-glutamate metabolism